Glyoxylate and dicarboxylate metabolism in Bacillus megaterium NBRC 15308 ATCC 14581
Subsystem of EMBL GEMs Bacillus megaterium NBRC 15308 ATCC 14581, a genome-scale metabolic model of Bacillus megaterium NBRC 15308 ATCC 14581. It holds 4 reactions and 8 genes.
The model file names no subsystems; reactions are grouped by the subsystem or pathway that their identifiers have in BiGG, VMH, KEGG or MetaCyc, so a group may be only a fragment of its pathway.

- Glycolate + O2 => Glyoxylate + Hydrogen peroxide in the cytosol. Glycolate oxidase (EC 1.1.3.15), encoded by glcD or (EQG57_RS15385 and EQG57_RS15395 and EQG57_RS15390).
- Glyoxylate + H2O + NAD+ => 2 H+ + NADH + Oxalate in the cytosol. Glyoxylate oxidase, encoded by EQG57_RS10220 or EQG57_RS29265.
- Glyoxylate + L-Serine <=> Glycine + Hydroxypyruvate in the cytosol. Serine-glyoxilate aminotransferase (EC 2.6.1.45), encoded by EQG57_RS04030.
- Glycine + H2O + O2 => Glyoxylate + Hydrogen peroxide + Ammonium in the cytosol. Glycine oxidase (EC 1.4.3.19, 1.4.3.3), encoded by thiO.

Genes: EQG57_RS10220, EQG57_RS29265, glcD, EQG57_RS15385, EQG57_RS15395, EQG57_RS15390, thiO, EQG57_RS04030